Glycerophospholipid metabolism in Anaplasma phagocytophilum (strain HZ)
Subsystem of Path2Models BMID000000140344, a genome-scale metabolic model of Anaplasma phagocytophilum (strain HZ). It holds 10 reactions and 17 genes.
The model assigns no subsystems; reactions are grouped by the KEGG pathway of their KEGG reaction, so a group may be only a fragment of its pathway. Arrows are two-way because the pipeline did not curate directions.

1. CDP-diacylglycerol:L-serine 3-phosphatidyltransferase, EC 2.7.8.8
   H(+) + CMP + 3-sn-phosphatidyl-L-serine <=> a CDP-diacylglycerol + L-serine  (intracellular)
   Genes: APH_0543 or MetaCyc_GHPM_543_MONOMER
   KEGG R01800

2. CTP:phosphatidate cytidyltransferase, EC 2.7.7.41
   H(+) + diphosphate(3-) + a CDP-diacylglycerol <=> H(+) + a 1,2-diacylglycerol-3-phosphate + CTP(3-)  (intracellular)
   Genes: APH_0113 or MetaCyc_GHPM_113_MONOMER
   KEGG R01799

3. acyl-CoA:1-acyl-sn-glycerol-3-phosphate 2-O-acyltransferase, EC 2.3.1.51
   a 1,2-diacylglycerol-3-phosphate + CoA <=> 1-acyl-sn-glycerol 3-phosphate + acyl-CoA  (intracellular)
   Genes: APH_1373 or MetaCyc_GHPM_1373_MONOMER
   KEGG R02241

4. acyl-CoA:sn-glycerol-3-phosphate 1-O-acyltransferase, EC 2.3.1.15
   CoA + 1-acyl-sn-glycerol 3-phosphate <=> acyl-CoA + sn-glycerol 3-phosphate(2-)  (intracellular)
   Genes: APH_0017 or APH_0316 or MetaCyc_GHPM_315_MONOMER
   KEGG R00851

5. sn-Glycerol-3-phosphate:NAD+ 2-oxidoreductase, EC 1.1.1.261, 1.1.1.8, 1.1.1.94
   H(+) + NADH(2-) + glycerone phosphate <=> sn-glycerol 3-phosphate(2-) + NAD(+)  (intracellular)
   Genes: APH_0198
   KEGG R00842

6. sn-Glycerol-3-phosphate:NADP+ 2-oxidoreductase, EC 1.1.1.261, 1.1.1.94
   H(+) + NADPH + glycerone phosphate <=> NADP(+) + sn-glycerol 3-phosphate(2-)  (intracellular)
   Genes: APH_0198 or MetaCyc_GHPM_198_MONOMER
   KEGG R00844

7. Phosphatidylglycerophosphate phosphohydrolase, EC 3.1.3.27
   H2O + 3-(3-sn-phosphatidyl)-sn-glycerol 1-phosphate <=> sn-glycerol 3-phosphate(2-) + phosphate  (intracellular)
   Genes: APH_0974 or MetaCyc_GHPM_974_MONOMER
   KEGG R02029

8. CDP-diacylglycerol:sn-glycerol-3-phosphate 3-phosphatidyltransferase, EC 2.7.8.5
   H(+) + CMP + 3-(3-sn-phosphatidyl)-sn-glycerol 1-phosphate <=> a CDP-diacylglycerol + sn-glycerol 3-phosphate(2-)  (intracellular)
   Genes: APH_1206 or MetaCyc_GHPM_1206_MONOMER
   KEGG R01801

9. L-1-phosphatidylethanolamine:L-serine phosphatidyltransferase, EC 2.7.8.29
   ethanolamine + 3-sn-phosphatidyl-L-serine <=> sn-glycero-3-phosphoethanolamine zwitterion + L-serine  (intracellular)
   Genes: APH_0544
   KEGG R07376

10. Phsophatidyl-L-serine carboxy-lyase, EC 4.1.1.65
   H(+) + 3-sn-phosphatidyl-L-serine <=> CO(2) + sn-glycero-3-phosphoethanolamine zwitterion  (intracellular)
   Genes: APH_0544 or MetaCyc_GHPM_544_MONOMER
   KEGG R02055